A KEGG organism pathway
Organism: Clostridium botulinum Ba4 (Prokaryotes > Bacteria > Clostridia > Clostridium)
Projected from a reference pathway through KEGG orthologs, so not all of it need apply to this organism.

Genes:
CLJ_B1535: N-acetylmuramoyl-L-alanine amidase [K01448; EC 3.5.1.28]
CLJ_B2508: N-acetylmuramoyl-L-alanine amidase [K01448; EC 3.5.1.28]
CLJ_B3376: putative N-acetylmuramoyl-L-alanine amidase [K01448; EC 3.5.1.28]
cwlD (CLJ_B3751): N-acetylmuramoyl-L-alanine amidase CwlD [K01448; EC 3.5.1.28]
CLJ_B1929: N-acetylmuramoyl-L-alanine amidase [K01448; EC 3.5.1.28]
CLJ_B3377: putative N-acetylmuramoyl-L-alanine amidase [K01448; EC 3.5.1.28]
CLJ_B1846: N-acetylmuramoyl-L-alanine amidase [K01448; EC 3.5.1.28]
CLJ_B2050: peptidoglycan-binding domain 1 [K01448; EC 3.5.1.28]
CLJ_B3871: peptidase, S1B family [K04771; EC 3.4.21.107]

This pathway is Cationic antimicrobial peptide (CAMP) resistance - Clostridium botulinum Ba4.
KEGG pathway cbi01503
Class: Human Diseases > Drug resistance: antimicrobial
